Bacteroides sp. 3_2_5 (cgj-tang/MAMBO_MCMC_run): Pyrimidine synthesis
Organism: Bacteroides sp.
12 reactions and 2 genes.
The model file names no subsystems; reactions are grouped by the subsystem or pathway that their identifiers have in BiGG, VMH, KEGG or MetaCyc, so a group may be only a fragment of its pathway.

1. Orotidine-5'-phosphate pyrophosphate phosphoribosyltransferase (OROTPT), EC 2.4.2.10
   Orotate + 5-Phospho-alpha-D-ribose 1-diphosphate → Orotidine 5'-phosphate + Diphosphate  (cytosol)
   Genes: 457392.3.peg.645 [g535]

2. cytidine kinase (dCTP:Cytidine) (URIK10), EC 2.7.1.48
   Cytidine + dCTP → CMP + dCDP + H+  (cytosol)
   Genes: 0000000.0.peg.1911 [g217]

3. cytidine kinase (dUTP:Cytidine) (URIK11), EC 2.7.1.48
   Cytidine + dUTP → CMP + dUDP + H+  (cytosol)
   Genes: 0000000.0.peg.1911 [g217]

4. cytidine kinase (dATP:Cytidine) (URIK12), EC 2.7.1.48
   Cytidine + dATP → CMP + dADP + H+  (cytosol)
   Genes: 0000000.0.peg.1911 [g217]

5. cytidine kinase (dGTP:Cytidine) (URIK13), EC 2.7.1.48
   Cytidine + dGTP → CMP + dGDP + H+  (cytosol)
   Genes: 0000000.0.peg.1911 [g217]

6. cytidine kinase (dTTP:Cytidine) (URIK14), EC 2.7.1.48
   Cytidine + dTTP → CMP + dTDP + H+  (cytosol)
   Genes: 0000000.0.peg.1911 [g217]

7. uridine kinase (UTP:Uridine) (URIK4), EC 2.7.1.48
   Uridine + UTP → H+ + UDP + UMP  (cytosol)
   Genes: 0000000.0.peg.1911 [g217]

8. uridine kinase (dCTP:Uridine) (URIK5), EC 2.7.1.48
   dCTP + Uridine → dCDP + H+ + UMP  (cytosol)
   Genes: 0000000.0.peg.1911 [g217]

9. uridine kinase (dUTP:Uridine) (URIK6), EC 2.7.1.48
   dUTP + Uridine → dUDP + H+ + UMP  (cytosol)
   Genes: 0000000.0.peg.1911 [g217]

10. uridine kinase (dATP:Uridine) (URIK7), EC 2.7.1.48
   dATP + Uridine → dADP + H+ + UMP  (cytosol)
   Genes: 0000000.0.peg.1911 [g217]

11. uridine kinase (dGTP:Uridine) (URIK8), EC 2.7.1.48
   dGTP + Uridine → dGDP + H+ + UMP  (cytosol)
   Genes: 0000000.0.peg.1911 [g217]

12. uridine kinase (dTTP:Uridine) (URIK9), EC 2.7.1.48
   dTTP + Uridine → dTDP + H+ + UMP  (cytosol)
   Genes: 0000000.0.peg.1911 [g217]